Xylose Metabolism in Saccharomyces cerevisiae S288C
Subsystem of iAZ900 (updated from PMID: 21190580 with breaking some cycles) (auz107/DS_Lab), a genome-scale metabolic model of Saccharomyces cerevisiae S288C. It holds 3 reactions and 3 genes.

reaction | equation | compartment | EC | gene rule | PMID
XYLR: xylose reductase | H + Nicotinamide adenine dinucleotide phosphate reduced + D Xylose => NADP+ + Xylitol | cytosol | 1.1.1.21 | GRE3 [YHR104W] | -
XYLTD_D: xylitol dehydrogenase D xyulose forming | NAD+ + Xylitol => H + Nicotinamide adenine dinucleotide reduced + D Xylulose | cytosol | 1.1.1.9 | XYL2 [YLR070C] | -
XYLK: xylulokinase | ATP + D Xylulose => ADP + H + D Xylulose 5 phosphate | cytosol | 2.7.1.17 | XKS1 [YGR194C] | -

Genes: XKS1, GRE3, XYL2